Glutathione metabolism - Erwinia amylovora CFBP1430
KEGG pathway eam00480
Organism: Erwinia amylovora CFBP1430 (Prokaryotes > Bacteria > Enterobacteria > Erwinia)
Projected from a reference pathway through KEGG orthologs, so not all of it need apply to this organism.
Class: Metabolism > Metabolism of other amino acids

Glutathione biosynthesis, glutamate => glutathione (module M00118, complete in this genome):
1. L-Glutamate => gamma-L-Glutamyl-L-cysteine. ATP + L-Glutamate + L-Cysteine <=> ADP + Orthophosphate + gamma-L-Glutamyl-L-cysteine (R00894, EC 6.3.2.2). Catalysed by glutamate---cysteine ligase: gshA (EAMY_0811).
2. gamma-L-Glutamyl-L-cysteine => Glutathione. ATP + gamma-L-Glutamyl-L-cysteine + Glycine <=> ADP + Orthophosphate + Glutathione (R00497, EC 6.3.2.3). Catalysed by glutathione synthase: gshB (EAMY_0598).

Further reactions:
  5-Oxoproline => L-Glutamate. ATP + 5-Oxoproline + 2 H2O <=> ADP + Orthophosphate + L-Glutamate (R00251, EC 3.5.2.9). Catalysed by 5-oxoprolinase (ATP-hydrolysing) subunit A: ybgL (EAMY_1160); 5-oxoprolinase (ATP-hydrolysing) subunit B: ybgJ (EAMY_1158); 5-oxoprolinase (ATP-hydrolysing) subunit C: ybgK (EAMY_1159).
  NADPH + Glutathione disulfide => NADP+ + Glutathione. 2 Glutathione + NADP+ <=> Glutathione disulfide + NADPH + H+ (R00115, EC 1.8.1.7). Catalysed by glutathione reductase (NADPH): gor (EAMY_3543).
  Glutathione => Glutathione disulfide. Hydrogen peroxide + 2 Glutathione <=> Glutathione disulfide + 2 H2O (R00274, EC 1.11.1.9). Catalysed by glutathione peroxidase: btuE (EAMY_1656).
  Glutathione => Cys-Gly + L-Glutamate. Glutathione + H2O <=> Cys-Gly + L-Glutamate (R00494, EC 3.4.19.13). Catalysed by gamma-glutamyltranspeptidase / glutathione hydrolase: ggt5 (EAMY_3478), ggt1 (EAMY_0493).
  Cys-Gly => Glycine + L-Cysteine. Cys-Gly + H2O <=> L-Cysteine + Glycine (R00899, EC 3.4.11.1, 3.4.11.2, 3.4.11.23, 3.4.13.-). Catalysed by leucyl aminopeptidase: pepA (EAMY_0376); aminopeptidase N: pepN (EAMY_1368); dipeptidase D: pepD (EAMY_0883); PepB aminopeptidase: pepB (EAMY_2596).
  Glutathione + L-Amino acid => (5-L-Glutamyl)-L-amino acid + Cys-Gly. Glutathione + L-Amino acid <=> Cys-Gly + (5-L-Glutamyl)-L-amino acid (R01262, EC 2.3.2.2). Catalysed by gamma-glutamyltranspeptidase / glutathione hydrolase: ggt5, ggt1.
  RX + Glutathione => R-S-Glutathione. RX + Glutathione <=> Halide + R-S-Glutathione (R03522, EC 2.5.1.18). Catalysed by glutathione S-transferase: gst (EAMY_1710), gstA (EAMY_3285).
  R-S-Glutathione => R-S-Cysteinylglycine + L-Glutamate. R-S-Glutathione + H2O <=> R-S-Cysteinylglycine + L-Glutamate (R03916, EC 2.3.2.2). Catalysed by gamma-glutamyltranspeptidase / glutathione hydrolase: ggt5, ggt1.
  R-S-Cysteinylglycine => S-Substituted L-cysteine + Glycine. R-S-Cysteinylglycine + H2O <=> S-Substituted L-cysteine + Glycine (R04951, EC 3.4.11.1, 3.4.11.2, 3.4.11.23, 3.4.13.-). Catalysed by leucyl aminopeptidase: pepA; aminopeptidase N: pepN; dipeptidase D: pepD; PepB aminopeptidase: pepB.
  Glutathione <=> Cys-Gly + 5-Oxoproline (R11861, EC 4.3.2.7). Catalysed by glutathione-specific gamma-glutamylcyclotransferase: chaC (EAMY_1619).
  Glutathione => Glutathione disulfide. 2 Glutathione + ROOH <=> Glutathione disulfide + H2O + ROH (R12578, EC 1.11.1.27). Catalysed by glutathione-dependent peroxiredoxin: aHP1 (EAMY_0147).
  NADP+ => NADPH. Isocitrate + NADP+ <=> 2-Oxoglutarate + CO2 + NADPH + H+ (R00267, EC 1.1.1.42). Catalysed by isocitrate dehydrogenase: icdA (EAMY_1537).
  NADP+ => NADPH. 6-Phospho-D-gluconate + NADP+ <=> D-Ribulose 5-phosphate + CO2 + NADPH + H+ (R01528, EC 1.1.1.44). Catalysed by 6-phosphogluconate dehydrogenase: gnd (EAMY_2229).
  NADP+ => NADPH. beta-D-Glucose 6-phosphate + NADP+ <=> D-Glucono-1,5-lactone 6-phosphate + NADPH + H+ (R02736, EC 1.1.1.363, 1.1.1.49). Catalysed by glucose-6-phosphate 1-dehydrogenase: zwf (EAMY_2054).
  L-Ornithine => Putrescine. L-Ornithine <=> Putrescine + CO2 (R00670, EC 4.1.1.17). Catalysed by ornithine decarboxylase: speC (EAMY_0578).
  Putrescine => Spermidine. S-Adenosylmethioninamine + Putrescine <=> 5'-Methylthioadenosine + Spermidine (R01920, EC 2.5.1.16). Catalysed by spermidine synthase: speE (EAMY_2805).
  Cadaverine => Aminopropylcadaverine. S-Adenosylmethioninamine + Cadaverine <=> 5'-Methylthioadenosine + Aminopropylcadaverine (R08359, EC 2.5.1.16). Catalysed by spermidine synthase: speE.

Modules complete in this genome:
  Glutathione biosynthesis, glutamate => glutathione (M00118)
